Mannan Metabolism in an organism or community that the file does not name
Subsystem of SRR9221964.asm1 (Gibbons-Lab/2021_microbiome_course_data), a genome-scale metabolic model of an organism or community that the file does not name. It holds 6 reactions.
The model file names no subsystems; reactions are grouped by the subsystem or pathway that their identifiers have in BiGG, VMH, KEGG or MetaCyc, so a group may be only a fragment of its pathway.

reaction | equation | compartment | EC | gene rule | PMID
GALMAN4: Hydrolysis of galactomannan | Galactomannan(n=4 repeat units mannose, alpha-1,4 man) + 3 H2O → D-Galactose + 3 D-Mannose | cytosol | - | - | -
GALMAN6: Hydrolysis of galactomannan | Galactomannan(n=6 repeat units mannose, alpha-1,4 man) + 5 H2O → 2 D-Galactose + 4 D-Mannose | cytosol | - | - | -
GLCMAN4: Hydrolysis of glucomannan | Glucomannan (n=4 repeat units, glc beta-1,4 man) + 3 H2O → D-Glucose + 3 D-Mannose | cytosol | - | - | -
GLCMAN6: Hydrolysis of glucomannan | Glucomannan (n=6 repeat units, glc beta-1,4 man) + 5 H2O → 2 D-Glucose + 4 D-Mannose | cytosol | - | - | -
MANA2: Mannase | H2O + Mannotriose (beta-1,4) → D-Mannose + Mannobiose (beta-1,4) | cytosol | - | - | -
MANA1: Mannase | H2O + Mannobiose (beta-1,4) → 2 D-Mannose | cytosol | - | - | -